A KEGG organism pathway
Organism: Sulfurisphaera ohwakuensis (Prokaryotes > Archaea > Thermoproteota > Sulfurisphaera) (part 1 of 5)
Derived from the reference map by orthology, which does not show that the pathway is active here.

Reaction sequence 1:
Step 1: Acetyl-CoA <=> Malonyl-CoA. ATP + Acetyl-CoA + HCO3- <=> ADP + Orthophosphate + Malonyl-CoA (R00742, EC 6.4.1.2). Catalysed by acetyl-CoA/propionyl-CoA carboxylase: D1869_02825; acetyl-CoA/propionyl-CoA carboxylase: D1869_02815; biotin carboxyl carrier protein: D1869_02820.
Step 2: Malonyl-CoA <=> 3-Oxopropanoate. 3-Oxopropanoate + CoA + NADP+ <=> Malonyl-CoA + NADPH + H+ (R00740, EC 1.2.1.75). Catalysed by malonyl-CoA/succinyl-CoA reductase (NADPH): asd (D1869_11875).
Step 3: 3-Oxopropanoate <=> 3-Hydroxypropanoate. 3-Hydroxypropanoate + NADP+ <=> 3-Oxopropanoate + NADPH + H+ (R09289, EC 1.1.1.298). Catalysed by 3-hydroxypropionate dehydrogenase (NADP+): D1869_08465.
Step 4: 3-Hydroxypropanoate <=> 3-Hydroxypropionyl-CoA. 3-Hydroxypropionyl-CoA + Diphosphate + AMP <=> 3-Hydroxypropanoate + CoA + ATP (R09286, EC 6.2.1.36). Catalysed by 3-hydroxypropionyl-coenzyme A synthetase: acs (D1869_03850).
Step 5: 3-Hydroxypropionyl-CoA <=> Propenoyl-CoA. 3-Hydroxypropionyl-CoA <=> Propenoyl-CoA + H2O (R03045, EC 4.2.1.116, 4.2.1.17). Catalysed by enoyl-CoA hydratase: D1869_13235; 3-hydroxypropionyl-coenzyme A dehydratase: D1869_08510.
Step 6: Propenoyl-CoA <=> Propanoyl-CoA. Propanoyl-CoA + NADP+ <=> Propenoyl-CoA + NADPH + H+ (R00919, EC 1.3.1.84). Catalysed by acryloyl-coenzyme A reductase: D1869_02215.
Step 7: Propanoyl-CoA <=> (S)-Methylmalonyl-CoA. ATP + Propanoyl-CoA + HCO3- <=> ADP + Orthophosphate + (S)-Methylmalonyl-CoA (R01859, EC 6.4.1.3). Catalysed by acetyl-CoA/propionyl-CoA carboxylase: D1869_02825; acetyl-CoA/propionyl-CoA carboxylase: D1869_02815; biotin carboxyl carrier protein: D1869_02820.
Step 8: (S)-Methylmalonyl-CoA <=> (R)-Methylmalonyl-CoA. (R)-Methylmalonyl-CoA <=> (S)-Methylmalonyl-CoA (R02765, EC 5.1.99.1). Catalysed by methylmalonyl-CoA/ethylmalonyl-CoA epimerase: mce (D1869_02615).
Step 9: (R)-Methylmalonyl-CoA <=> Succinyl-CoA (R00833, EC 5.4.99.2). Catalysed by methylmalonyl-CoA mutase, N-terminal domain: D1869_02610; methylmalonyl-CoA mutase, C-terminal domain: D1869_11500.
Step 10: Succinyl-CoA <=> Succinate semialdehyde. Succinyl-CoA + NADPH + H+ <=> Succinate semialdehyde + NADP+ + CoA (R09280, EC 1.2.1.76). Catalysed by malonyl-CoA/succinyl-CoA reductase (NADPH): asd; succinyl-CoA reductase: D1869_14740.
Step 11: Succinate semialdehyde <=> 4-Hydroxybutanoic acid. 4-Hydroxybutanoic acid + NADP+ <=> Succinate semialdehyde + H+ + NADPH (R09281, EC 1.1.1.-). Catalysed by succinate semialdehyde reductase (NADPH): D1869_11285.
Step 12: 4-Hydroxybutanoic acid <=> 4-Hydroxybutyryl-CoA. 4-Hydroxybutanoic acid + ATP + CoA <=> 4-Hydroxybutyryl-CoA + AMP + Diphosphate (R09279, EC 6.2.1.40). Catalysed by 4-hydroxybutyrate---CoA ligase (AMP-forming): D1869_11480.
Step 13: 4-Hydroxybutyryl-CoA <=> Crotonoyl-CoA. 4-Hydroxybutyryl-CoA <=> Crotonoyl-CoA + H2O (R10782, EC 4.2.1.120). Catalysed by 4-hydroxybutyryl-CoA dehydratase / vinylacetyl-CoA-Delta-isomerase: D1869_09350, D1869_14735.
Step 14: Crotonoyl-CoA <=> (S)-3-Hydroxybutanoyl-CoA. (S)-3-Hydroxybutanoyl-CoA <=> Crotonoyl-CoA + H2O (R03026, EC 4.2.1.17). Catalysed by enoyl-CoA hydratase: D1869_13235; enoyl-CoA hydratase / 3-hydroxyacyl-CoA dehydrogenase: D1869_11475, D1869_13220, D1869_14765.
Step 15: (S)-3-Hydroxybutanoyl-CoA <=> Acetoacetyl-CoA. (S)-3-Hydroxybutanoyl-CoA + NAD+ <=> Acetoacetyl-CoA + NADH + H+ (R01975, EC 1.1.1.35). Catalysed by enoyl-CoA hydratase / 3-hydroxyacyl-CoA dehydrogenase: D1869_11475, D1869_13220, D1869_14765.
Step 16: Acetoacetyl-CoA <=> Acetyl-CoA. 2 Acetyl-CoA <=> CoA + Acetoacetyl-CoA (R00238, EC 2.3.1.9). Catalysed by acetyl-CoA C-acetyltransferase: D1869_02405, D1869_07605, D1869_10190, D1869_10195, D1869_13245, D1869_14805, D1869_14890.

Reaction sequence 2 (genes listed for only part of it):
Step 1: Acetyl-CoA + Oxaloacetate <=> Citrate. Citrate + CoA <=> Acetyl-CoA + H2O + Oxaloacetate (R00351, EC 2.3.3.1, 2.3.3.5). Catalysed by citrate synthase: D1869_02785, D1869_10215.
Step 2: Citrate <=> Isocitrate. Citrate <=> cis-Aconitate + H2O (R01325, EC 4.2.1.3). Catalysed by aconitate hydratase: acnA (D1869_03925). Then: Isocitrate <=> cis-Aconitate + H2O (R01900, EC 4.2.1.3). Catalysed by aconitate hydratase: acnA. Alternatively: Citrate <=> Isocitrate (R01324, EC 4.2.1.3). Catalysed by aconitate hydratase: acnA.
Step 3: Isocitrate <=> 2-Oxoglutarate. Isocitrate + NADP+ <=> Oxalosuccinate + NADPH + H+ (R01899, EC 1.1.1.42). Catalysed by isocitrate dehydrogenase: D1869_11850. Then: Oxalosuccinate <=> 2-Oxoglutarate + CO2 (R00268, EC 1.1.1.42). Catalysed by isocitrate dehydrogenase: D1869_11850. Alternatively: Isocitrate + NADP+ <=> 2-Oxoglutarate + CO2 + NADPH + H+ (R00267, EC 1.1.1.42). Catalysed by isocitrate dehydrogenase: D1869_11850.
Step 4: 2-Oxoglutarate + Enzyme N6-(lipoyl)lysine => [Dihydrolipoyllysine-residue succinyltransferase] S-succinyldihydrolipoyllysine. Reaction R00621 then R03316 or R01700. No gene is listed for this step.
Step 5: [Dihydrolipoyllysine-residue succinyltransferase] S-succinyldihydrolipoyllysine => Succinyl-CoA + Enzyme N6-(dihydrolipoyl)lysine. Reaction R02570. No gene is listed for this step.
Step 6: Enzyme N6-(dihydrolipoyl)lysine <=> Enzyme N6-(lipoyl)lysine. Enzyme N6-(dihydrolipoyl)lysine + NAD+ <=> Enzyme N6-(lipoyl)lysine + NADH + H+ (R07618, EC 1.8.1.4). Catalysed by dihydrolipoyl dehydrogenase: D1869_03310, D1869_08355, D1869_10505, D1869_10585.
- Alternative to steps 4-5: 2-Oxoglutarate <=> Succinyl-CoA. 2 Reduced ferredoxin + Succinyl-CoA + CO2 + 2 H+ <=> 2 Oxidized ferredoxin + 2-Oxoglutarate + CoA (R01197, EC 1.2.7.11, 1.2.7.3). Catalysed by 2-oxoglutarate/2-oxoacid ferredoxin oxidoreductase subunit alpha: D1869_12645, D1869_13335; 2-oxoglutarate/2-oxoacid ferredoxin oxidoreductase subunit beta: D1869_12640, D1869_13330.
Step 7: Succinyl-CoA <=> Succinate. ATP + Succinate + CoA <=> ADP + Orthophosphate + Succinyl-CoA (R00405, EC 6.2.1.5). Catalysed by succinyl-CoA synthetase alpha subunit: sucD (D1869_06425); succinyl-CoA synthetase beta subunit: D1869_06420.
Step 8: Succinate <=> Fumarate. Quinone + Succinate <=> Hydroquinone + Fumarate (R02164, EC 1.3.5.1). Catalysed by succinate dehydrogenase flavoprotein subunit: D1869_02315; succinate dehydrogenase iron-sulfur subunit: D1869_02320; succinate dehydrogenase cytochrome b subunit: D1869_02325; succinate dehydrogenase subunit D: D1869_02330.
Step 9: Fumarate <=> (S)-Malate. (S)-Malate <=> Fumarate + H2O (R01082, EC 4.2.1.2). Catalysed by fumarate hydratase, class II: D1869_11115.
Step 10: (S)-Malate <=> Oxaloacetate. (S)-Malate + NAD+ <=> Oxaloacetate + NADH + H+ (R00342, EC 1.1.1.37). Catalysed by malate dehydrogenase: D1869_10235.

Reaction sequence 3:
Step 1: Oxaloacetate <=> Phosphoenolpyruvate. GTP + Oxaloacetate <=> GDP + Phosphoenolpyruvate + CO2 (R00431, EC 4.1.1.32). Catalysed by phosphoenolpyruvate carboxykinase (GTP): D1869_05475. Alternatively: ITP + Oxaloacetate <=> IDP + Phosphoenolpyruvate + CO2 (R00726, EC 4.1.1.32). Catalysed by phosphoenolpyruvate carboxykinase (GTP): D1869_05475.
Step 2: Phosphoenolpyruvate <=> 2-Phospho-D-glycerate. 2-Phospho-D-glycerate <=> Phosphoenolpyruvate + H2O (R00658, EC 4.2.1.11). Catalysed by enolase 1/2/3: D1869_07055.
Step 3: 2-Phospho-D-glycerate <=> 3-Phospho-D-glycerate (R01518, EC 5.4.2.11, 5.4.2.12). Catalysed by 2,3-bisphosphoglycerate-dependent phosphoglycerate mutase: D1869_11620; 2,3-bisphosphoglycerate-independent phosphoglycerate mutase: D1869_01610.
Step 4: 3-Phospho-D-glycerate <=> 3-Phospho-D-glyceroyl phosphate. ATP + 3-Phospho-D-glycerate <=> ADP + 3-Phospho-D-glyceroyl phosphate (R01512, EC 2.7.2.3). Catalysed by phosphoglycerate kinase: pgk (D1869_07635).
Step 5: 3-Phospho-D-glyceroyl phosphate <=> D-Glyceraldehyde 3-phosphate. D-Glyceraldehyde 3-phosphate + Orthophosphate + NAD+ <=> 3-Phospho-D-glyceroyl phosphate + NADH + H+ (R01061, EC 1.2.1.59). Catalysed by glyceraldehyde-3-phosphate dehydrogenase (NAD(P)+) (phosphorylating): D1869_07630. Alternatively: D-Glyceraldehyde 3-phosphate + Orthophosphate + NADP+ <=> 3-Phospho-D-glyceroyl phosphate + NADPH + H+ (R01063, EC 1.2.1.59). Catalysed by glyceraldehyde-3-phosphate dehydrogenase (NAD(P)+) (phosphorylating): D1869_07630.
Step 6: D-Glyceraldehyde 3-phosphate <=> Glycerone phosphate (R01015, EC 5.3.1.1). Catalysed by triosephosphate isomerase (TIM): tpiA (D1869_11145).
Step 7: Glycerone phosphate + D-Glyceraldehyde 3-phosphate <=> D-Fructose 1,6-bisphosphate. D-Fructose 1,6-bisphosphate <=> Glycerone phosphate + D-Glyceraldehyde 3-phosphate (R01068, EC 4.1.2.13). Catalysed by fructose 1,6-bisphosphate aldolase/phosphatase: D1869_01185; fructose-bisphosphate aldolase, class I: D1869_12880.
Step 8: D-Fructose 1,6-bisphosphate <=> D-Fructose 6-phosphate. D-Fructose 1,6-bisphosphate + H2O <=> D-Fructose 6-phosphate + Orthophosphate (R00762, EC 3.1.3.11). Catalysed by fructose 1,6-bisphosphate aldolase/phosphatase: D1869_01185.

Reaction sequence 4:
Step 1: ADP <=> dADP. dADP + Thioredoxin disulfide + H2O <=> Thioredoxin + ADP (R02017, EC 1.17.4.1). Catalysed by ribonucleoside-diphosphate reductase alpha chain: D1869_07305; ribonucleoside-diphosphate reductase beta chain: D1869_09120.
Step 2: dADP <=> dATP. ATP + dADP <=> ADP + dATP (R01137, EC 2.7.4.6). Catalysed by nucleoside-diphosphate kinase: D1869_00920.
Step 3: New starting compound: GDP <=> dGDP. dGDP + Thioredoxin disulfide + H2O <=> GDP + Thioredoxin (R02019, EC 1.17.4.1). Catalysed by ribonucleoside-diphosphate reductase alpha chain: D1869_07305; ribonucleoside-diphosphate reductase beta chain: D1869_09120.
Step 4: dGDP <=> dGTP. ATP + dGDP <=> ADP + dGTP (R01857, EC 2.7.4.6). Catalysed by nucleoside-diphosphate kinase: D1869_00920.
Step 5: New starting compound: CDP <=> dCDP. dCDP + Thioredoxin disulfide + H2O <=> Thioredoxin + CDP (R02024, EC 1.17.4.1). Catalysed by ribonucleoside-diphosphate reductase alpha chain: D1869_07305; ribonucleoside-diphosphate reductase beta chain: D1869_09120.
Step 6: dCDP <=> dCTP. ATP + dCDP <=> ADP + dCTP (R02326, EC 2.7.4.6). Catalysed by nucleoside-diphosphate kinase: D1869_00920.
Step 7: New starting compound: UDP <=> dUDP. dUDP + Thioredoxin disulfide + H2O <=> Thioredoxin + UDP (R02018, EC 1.17.4.1). Catalysed by ribonucleoside-diphosphate reductase alpha chain: D1869_07305; ribonucleoside-diphosphate reductase beta chain: D1869_09120.
Step 8: dUDP <=> dUTP. ATP + dUDP <=> ADP + dUTP (R02331, EC 2.7.4.6). Catalysed by nucleoside-diphosphate kinase: D1869_00920.

Reaction sequence 5:
Step 1: D-Gluconic acid <=> 2-Dehydro-3-deoxy-D-gluconate. D-Gluconic acid <=> 2-Dehydro-3-deoxy-D-gluconate + H2O (R01538, EC 4.2.1.140). Catalysed by gluconate/galactonate dehydratase: D1869_12965, D1869_13875.
Step 2: 2-Dehydro-3-deoxy-D-gluconate <=> 2-Dehydro-3-deoxy-6-phospho-D-gluconate. ATP + 2-Dehydro-3-deoxy-D-gluconate <=> ADP + 2-Dehydro-3-deoxy-6-phospho-D-gluconate (R01541, EC 2.7.1.178). Catalysed by 2-dehydro-3-deoxyglucono/galactono-kinase: D1869_13565.
Step 3: 2-Dehydro-3-deoxy-6-phospho-D-gluconate <=> D-Glyceraldehyde 3-phosphate + Pyruvate (R05605, EC 4.1.2.55). Catalysed by 2-dehydro-3-deoxy-phosphogluconate/2-dehydro-3-deoxy-6-phosphogalactonate aldolase: D1869_13570.
Step 4: New starting compound: D-Galactonate <=> 2-Dehydro-3-deoxy-D-galactonate. D-Galactonate <=> 2-Dehydro-3-deoxy-D-galactonate + H2O (R03033, EC 4.2.1.140). Catalysed by gluconate/galactonate dehydratase: D1869_12965, D1869_13875.
Step 5: 2-Dehydro-3-deoxy-D-galactonate <=> 2-Dehydro-3-deoxy-6-phospho-D-galactonate. ATP + 2-Dehydro-3-deoxy-D-galactonate <=> ADP + 2-Dehydro-3-deoxy-6-phospho-D-galactonate (R03387, EC 2.7.1.178). Catalysed by 2-dehydro-3-deoxyglucono/galactono-kinase: D1869_13565.
Step 6: 2-Dehydro-3-deoxy-6-phospho-D-galactonate <=> D-Glyceraldehyde 3-phosphate. 2-Dehydro-3-deoxy-6-phospho-D-galactonate <=> Pyruvate + D-Glyceraldehyde 3-phosphate (R01064, EC 4.1.2.55). Catalysed by 2-dehydro-3-deoxy-phosphogluconate/2-dehydro-3-deoxy-6-phosphogalactonate aldolase: D1869_13570.
Step 7: D-Glyceraldehyde 3-phosphate <=> 3-Phospho-D-glycerate. D-Glyceraldehyde 3-phosphate + NADP+ + H2O <=> 3-Phospho-D-glycerate + NADPH + H+ (R01058, EC 1.2.1.90). Catalysed by glyceraldehyde-3-phosphate dehydrogenase [NAD(P)+]: D1869_13560. Alternatively: D-Glyceraldehyde 3-phosphate + NAD+ + H2O <=> 3-Phospho-D-glycerate + NADH + H+ (R10860, EC 1.2.1.90). Catalysed by glyceraldehyde-3-phosphate dehydrogenase [NAD(P)+]: D1869_13560.

Reaction sequence 6:
Step 1: Acetyl-CoA <=> Acetoacetyl-CoA. Reaction R00238 (D1869_02405, D1869_07605, D1869_10190, D1869_10195, D1869_13245, D1869_14805, D1869_14890), as in step 16 of reaction sequence 1.
Step 2: Acetoacetyl-CoA + Acetyl-CoA <=> (S)-3-Hydroxy-3-methylglutaryl-CoA. (S)-3-Hydroxy-3-methylglutaryl-CoA + CoA <=> Acetyl-CoA + H2O + Acetoacetyl-CoA (R01978, EC 2.3.3.10). Catalysed by hydroxymethylglutaryl-CoA synthase: D1869_07600.
Step 3: (S)-3-Hydroxy-3-methylglutaryl-CoA <=> (R)-Mevalonate. (R)-Mevalonate + CoA + 2 NADP+ <=> (S)-3-Hydroxy-3-methylglutaryl-CoA + 2 NADPH + 2 H+ (R02082, EC 1.1.1.34). Catalysed by hydroxymethylglutaryl-CoA reductase (NADPH): hmgA (D1869_07615).
Step 4: (R)-Mevalonate <=> (R)-5-Phosphomevalonate. ATP + (R)-Mevalonate <=> ADP + (R)-5-Phosphomevalonate (R02245, EC 2.7.1.36). Catalysed by mevalonate kinase: mvk (D1869_11935).
Step 5: (R)-5-Phosphomevalonate <=> (R)-5-Diphosphomevalonate. ATP + (R)-5-Phosphomevalonate <=> ADP + (R)-5-Diphosphomevalonate (R03245, EC 2.7.4.2). Catalysed by phosphomevalonate kinase: D1869_06275.
Step 6: (R)-5-Diphosphomevalonate <=> Isopentenyl diphosphate. ATP + (R)-5-Diphosphomevalonate <=> ADP + Orthophosphate + Isopentenyl diphosphate + CO2 (R01121, EC 4.1.1.33). Catalysed by diphosphomevalonate decarboxylase: mvaD (D1869_06280).
Step 7: Isopentenyl diphosphate <=> Dimethylallyl diphosphate (R01123, EC 5.3.3.2). Catalysed by isopentenyl-diphosphate Delta-isomerase: fni (D1869_11300).

Reaction sequence 7 (genes listed for only part of it):
Step 1: Oxaloacetate + Propanoyl-CoA <=> 2-Methylcitrate. 2-Methylcitrate + CoA <=> Propanoyl-CoA + Oxaloacetate + H2O (R00931, EC 2.3.3.5). Catalysed by 2-methylcitrate synthase: D1869_02785.
Step 2: 2-Methylcitrate <=> 2-Methyl-trans-aconitate. Reaction R11263. No gene is listed for this step.
Step 3: 2-Methyl-trans-aconitate <=> (Z)-But-2-ene-1,2,3-tricarboxylate. Reaction R11264. No gene is listed for this step.
- Alternative to steps 2-3: 2-Methylcitrate <=> (Z)-But-2-ene-1,2,3-tricarboxylate. 2-Methylcitrate <=> (Z)-But-2-ene-1,2,3-tricarboxylate + H2O (R04424, EC 4.2.1.79). Catalysed by 2-methylcitrate dehydratase: D1869_10230.
Step 4: (Z)-But-2-ene-1,2,3-tricarboxylate <=> (2S,3R)-3-Hydroxybutane-1,2,3-tricarboxylate. (2S,3R)-3-Hydroxybutane-1,2,3-tricarboxylate <=> (Z)-But-2-ene-1,2,3-tricarboxylate + H2O (R04425, EC 4.2.1.99). Catalysed by aconitate hydratase A / 2-methylisocitrate dehydratase: acnA.
Step 5: (2S,3R)-3-Hydroxybutane-1,2,3-tricarboxylate <=> Succinate. (2S,3R)-3-Hydroxybutane-1,2,3-tricarboxylate <=> Pyruvate + Succinate (R00409, EC 4.1.3.30). Catalysed by methylisocitrate lyase: prpB (D1869_10225).
Step 6: Succinate <=> Fumarate. Reaction R02164 (D1869_02315, D1869_02320, D1869_02325, D1869_02330), as in step 8 of reaction sequence 2.
Step 7: Fumarate <=> (S)-Malate. Reaction R01082 (D1869_11115), as in step 9 of reaction sequence 2.
Step 8: (S)-Malate <=> Oxaloacetate. Reaction R00342 (D1869_10235), as in step 10 of reaction sequence 2.

Reaction sequence 8:
Step 1: Chorismate <=> Anthranilate. Chorismate + Ammonia <=> Anthranilate + Pyruvate + H2O (R00985, EC 4.1.3.27). Catalysed by anthranilate synthase component I: D1869_07150; anthranilate synthase component II: D1869_07145. Alternatively: Chorismate + L-Glutamine <=> Anthranilate + Pyruvate + L-Glutamate (R00986, EC 4.1.3.27). Catalysed by anthranilate synthase component I: D1869_07150; anthranilate synthase component II: D1869_07145.
Step 2: Anthranilate <=> N-(5-Phospho-D-ribosyl)anthranilate. N-(5-Phospho-D-ribosyl)anthranilate + Diphosphate <=> Anthranilate + 5-Phospho-alpha-D-ribose 1-diphosphate (R01073, EC 2.4.2.18). Catalysed by anthranilate phosphoribosyltransferase: trpD (D1869_07160).
Step 3: N-(5-Phospho-D-ribosyl)anthranilate <=> 1-(2-Carboxyphenylamino)-1-deoxy-D-ribulose 5-phosphate (R03509, EC 5.3.1.24). Catalysed by phosphoribosylanthranilate isomerase: D1869_07155.
Step 4: 1-(2-Carboxyphenylamino)-1-deoxy-D-ribulose 5-phosphate <=> Indoleglycerol phosphate. 1-(2-Carboxyphenylamino)-1-deoxy-D-ribulose 5-phosphate <=> Indoleglycerol phosphate + CO2 + H2O (R03508, EC 4.1.1.48). Catalysed by indole-3-glycerol phosphate synthase: trpC (D1869_07140).
Step 5: Indoleglycerol phosphate <=> L-Tryptophan. L-Serine + Indoleglycerol phosphate <=> L-Tryptophan + D-Glyceraldehyde 3-phosphate + H2O (R02722, EC 4.2.1.20). Catalysed by tryptophan synthase alpha chain: D1869_07165; tryptophan synthase beta chain: D1869_07170, D1869_08795.

Reaction sequence 9:
Step 1: L-Glutamine <=> Carbamoyl phosphate. 2 ATP + L-Glutamine + HCO3- + H2O <=> 2 ADP + Orthophosphate + L-Glutamate + Carbamoyl phosphate (R00575, EC 6.3.5.5). Catalysed by carbamoyl-phosphate synthase large subunit: carB (D1869_08450); carbamoyl-phosphate synthase small subunit: carA (D1869_08445).
Step 2: Carbamoyl phosphate <=> N-Carbamoyl-L-aspartate. Carbamoyl phosphate + L-Aspartate <=> Orthophosphate + N-Carbamoyl-L-aspartate (R01397, EC 2.1.3.2). Catalysed by aspartate carbamoyltransferase catalytic subunit: pyrB (D1869_08320); aspartate carbamoyltransferase regulatory subunit: D1869_08315.
Step 3: N-Carbamoyl-L-aspartate <=> (S)-Dihydroorotate. (S)-Dihydroorotate + H2O <=> N-Carbamoyl-L-aspartate (R01993, EC 3.5.2.3). Catalysed by dihydroorotase: D1869_08305.
Step 4: (S)-Dihydroorotate <=> Orotate. (S)-Dihydroorotate + Fumarate <=> Orotate + Succinate (R01867, EC 1.3.98.1). Catalysed by dihydroorotate dehydrogenase (fumarate): D1869_08300.
Step 5: Orotate + 5-Phospho-alpha-D-ribose 1-diphosphate <=> Orotidine 5'-phosphate. Orotidine 5'-phosphate + Diphosphate <=> Orotate + 5-Phospho-alpha-D-ribose 1-diphosphate (R01870, EC 2.4.2.10). Catalysed by orotate phosphoribosyltransferase: D1869_08325.
Step 6: Orotidine 5'-phosphate <=> UMP. Orotidine 5'-phosphate <=> UMP + CO2 (R00965, EC 4.1.1.23). Catalysed by orotidine-5'-phosphate decarboxylase: pyrF (D1869_08330).

Reaction sequence 10:
Step 1: L-Aspartate <=> 4-Phospho-L-aspartate. ATP + L-Aspartate <=> ADP + 4-Phospho-L-aspartate (R00480, EC 2.7.2.4). Catalysed by aspartate kinase: D1869_07215.
Step 2: 4-Phospho-L-aspartate <=> L-Aspartate 4-semialdehyde. L-Aspartate 4-semialdehyde + Orthophosphate + NADP+ <=> 4-Phospho-L-aspartate + NADPH + H+ (R02291, EC 1.2.1.11). Catalysed by aspartate-semialdehyde dehydrogenase: asd (D1869_07220).
Step 3: L-Aspartate 4-semialdehyde <=> L-Homoserine. L-Homoserine + NAD+ <=> L-Aspartate 4-semialdehyde + NADH + H+ (R01773, EC 1.1.1.3). Catalysed by homoserine dehydrogenase: D1869_08525. Alternatively: L-Homoserine + NADP+ <=> L-Aspartate 4-semialdehyde + NADPH + H+ (R01775, EC 1.1.1.3). Catalysed by homoserine dehydrogenase: D1869_08525.
Step 4: L-Homoserine <=> O-Phospho-L-homoserine. ATP + L-Homoserine <=> ADP + O-Phospho-L-homoserine (R01771, EC 2.7.1.39). Catalysed by homoserine kinase: D1869_02360.
Step 5: O-Phospho-L-homoserine <=> L-Threonine. O-Phospho-L-homoserine + H2O <=> L-Threonine + Orthophosphate (R01466, EC 4.2.3.1). Catalysed by threonine synthase: D1869_06440, D1869_07210.

Reaction sequence 11:
Step 1: L-2-Aminoadipate <=> LysW-gamma-L-alpha-aminoadipate. L-2-Aminoadipate + alpha-Aminoadipate carrier protein LysW + ATP <=> LysW-gamma-L-alpha-aminoadipate + ADP + Orthophosphate (R09775, EC 6.3.2.43). Catalysed by [lysine-biosynthesis-protein LysW]---L-2-aminoadipate ligase: lysX (D1869_00430).
Step 2: LysW-gamma-L-alpha-aminoadipate <=> LysW-gamma-L-alpha-aminoadipyl 6-phosphate. LysW-gamma-L-alpha-aminoadipate + ATP <=> LysW-gamma-L-alpha-aminoadipyl 6-phosphate + ADP (R09776, EC 2.7.2.17). Catalysed by [amino group carrier protein]-L-2-aminoadipate/L-glutamate 6-kinase: D1869_00445.
Step 3: LysW-gamma-L-alpha-aminoadipyl 6-phosphate <=> LysW-gamma-L-alpha-aminoadipate 6-semialdehyde. LysW-gamma-L-alpha-aminoadipyl 6-phosphate + NADPH + H+ <=> LysW-gamma-L-alpha-aminoadipate 6-semialdehyde + NADP+ + Orthophosphate (R09777, EC 1.2.1.103). Catalysed by [amino group carrier protein]-6-phospho-L-2-aminoadipate/5-phospho-L-glutamate reductase: D1869_00450.
Step 4: LysW-gamma-L-alpha-aminoadipate 6-semialdehyde <=> LysW-gamma-L-lysine. LysW-gamma-L-alpha-aminoadipate 6-semialdehyde + L-Glutamate <=> LysW-gamma-L-lysine + 2-Oxoglutarate (R09778, EC 2.6.1.118). Catalysed by [amino-group carrier protein]-gamma-(L-lysyl/L-ornithyl)-L-glutamate aminotransferase: D1869_00425.
Step 5: LysW-gamma-L-lysine <=> L-Lysine. LysW-gamma-L-lysine + H2O <=> L-Lysine + alpha-Aminoadipate carrier protein LysW (R09779, EC 3.5.1.130). Catalysed by [amino group carrier protein]-lysine/ornithine hydrolase: D1869_00420.

Reaction sequence 12:
Step 1: UMP <=> UDP. ATP + UMP <=> ADP + UDP (R00158, EC 2.7.4.22). Catalysed by uridylate kinase: D1869_07530.
Step 2: UDP <=> UTP. ATP + UDP <=> ADP + UTP (R00156, EC 2.7.4.6). Catalysed by nucleoside-diphosphate kinase: D1869_00920.
Step 3: UTP <=> CTP. ATP + UTP + Ammonia <=> ADP + Orthophosphate + CTP (R00571, EC 6.3.4.2). Catalysed by CTP synthase: D1869_00690. Alternatively: ATP + UTP + L-Glutamine + H2O <=> ADP + Orthophosphate + CTP + L-Glutamate (R00573, EC 6.3.4.2). Catalysed by CTP synthase: D1869_00690.
Step 4: CTP <=> CDP. ATP + CDP <=> ADP + CTP (R00570, EC 2.7.4.6). Catalysed by nucleoside-diphosphate kinase: D1869_00920.

Reaction sequence 13:
Step 1: D-Gluconic acid <=> 2-Dehydro-3-deoxy-D-gluconate. Reaction R01538 (D1869_12965, D1869_13875), as in step 1 of reaction sequence 5.
Step 2: 2-Dehydro-3-deoxy-D-gluconate <=> D-Glyceraldehyde + Pyruvate (R08570, EC 4.1.2.55). Catalysed by 2-dehydro-3-deoxy-phosphogluconate/2-dehydro-3-deoxy-6-phosphogalactonate aldolase: D1869_13570.
Step 3: New starting compound: D-Galactonate <=> 2-Dehydro-3-deoxy-D-galactonate. Reaction R03033 (D1869_12965, D1869_13875), as in step 4 of reaction sequence 5.
Step 4: 2-Dehydro-3-deoxy-D-galactonate <=> D-Glyceraldehyde + Pyruvate. 2-Dehydro-3-deoxy-D-galactonate <=> Pyruvate + D-Glyceraldehyde (R10616, EC 4.1.2.55). Catalysed by 2-dehydro-3-deoxy-phosphogluconate/2-dehydro-3-deoxy-6-phosphogalactonate aldolase: D1869_13570.
Step 5: D-Glyceraldehyde <=> D-Glycerate. D-Glyceraldehyde + H2O + Acceptor <=> D-Glycerate + Reduced acceptor (R10324, EC 1.2.99.8). Catalysed by glyceraldehyde dehydrogenase large subunit: D1869_10085; glyceraldehyde dehydrogenase medium subunit: D1869_10095; glyceraldehyde dehydrogenase small subunit: D1869_10090.

Reaction sequence 14:
Step 1: L-Glutamate <=> LysW-L-glutamate. L-Glutamate + alpha-Aminoadipate carrier protein LysW + ATP <=> LysW-L-glutamate + ADP + Orthophosphate (R10929, EC 6.3.2.60). Catalysed by glutamate---[amino group carrier protein] ligase: lysX (D1869_08455).
Step 2: LysW-L-glutamate <=> LysW-L-glutamyl 5-phosphate. LysW-L-glutamate + ATP <=> LysW-L-glutamyl 5-phosphate + ADP (R10930, EC 2.7.2.19). Catalysed by [amino group carrier protein]-L-2-aminoadipate/L-glutamate 6-kinase: D1869_00445.
Step 3: LysW-L-glutamyl 5-phosphate <=> LysW-L-glutamate 5-semialdehyde. LysW-L-glutamyl 5-phosphate + NADPH + H+ <=> LysW-L-glutamate 5-semialdehyde + NADP+ + Orthophosphate (R10931, EC 1.2.1.106). Catalysed by [amino group carrier protein]-6-phospho-L-2-aminoadipate/5-phospho-L-glutamate reductase: D1869_00450.
Step 4: LysW-L-glutamate 5-semialdehyde <=> LysW-L-ornithine. LysW-L-glutamate 5-semialdehyde + L-Glutamate <=> LysW-L-ornithine + 2-Oxoglutarate (R10932, EC 2.6.1.-). Catalysed by [amino-group carrier protein]-gamma-(L-lysyl/L-ornithyl)-L-glutamate aminotransferase: D1869_00425.
Step 5: LysW-L-ornithine <=> L-Ornithine. LysW-L-ornithine + H2O <=> L-Ornithine + alpha-Aminoadipate carrier protein LysW (R10933, EC 3.5.1.132). Catalysed by [amino group carrier protein]-lysine/ornithine hydrolase: D1869_00420.

Reaction sequence 15:
Step 1: GTP <=> (8S)-3',8-Cyclo-7,8-dihydroguanosine 5'-triphosphate. GTP + S-Adenosyl-L-methionine + Reduced acceptor <=> (8S)-3',8-Cyclo-7,8-dihydroguanosine 5'-triphosphate + 5'-Deoxyadenosine + L-Methionine + Acceptor (R09394, EC 4.1.99.22). Catalysed by GTP 3',8-cyclase: moaA (D1869_07795).
Step 2: (8S)-3',8-Cyclo-7,8-dihydroguanosine 5'-triphosphate <=> Precursor Z. (8S)-3',8-Cyclo-7,8-dihydroguanosine 5'-triphosphate + H2O <=> Precursor Z + Diphosphate (R11372, EC 4.6.1.17). Catalysed by cyclic pyranopterin monophosphate synthase: moaC (D1869_02180).
Step 3: Precursor Z <=> Molybdopterin. Precursor Z + 2 Thiocarboxy-[sulfur-carrier protein] <=> Molybdopterin + 2 Sulfur-carrier protein (R09395, EC 2.8.1.12). Catalysed by MoaE-MoaD fusion protein: D1869_02470.
Step 4: Molybdopterin <=> Adenylated molybdopterin. ATP + Molybdopterin <=> Diphosphate + Adenylated molybdopterin (R09726, EC 2.7.7.75). Catalysed by molybdopterin adenylyltransferase: D1869_12710.
Step 5: Adenylated molybdopterin <=> Molybdoenzyme molybdenum cofactor. Adenylated molybdopterin + Molybdate <=> Molybdoenzyme molybdenum cofactor + AMP + H2O (R09735, EC 2.10.1.1). Catalysed by molybdopterin molybdotransferase: D1869_11215.

Reaction sequence 16 (genes listed for only part of it):
Step 1: Glycine + NAD+ <=> ADP-5-ethyl-4-methylthiazole-2-carboxylate. NAD+ + Glycine + Hydrogen sulfide <=> Nicotinamide + ADP-5-ethyl-4-methylthiazole-2-carboxylate + 3 H2O (R12026, EC 2.4.2.59). Catalysed by sulfide-dependent adenosine diphosphate thiazole synthase: D1869_01525.
Step 2: ADP-5-ethyl-4-methylthiazole-2-carboxylate <=> 2-(2-Carboxy-4-methylthiazol-5-yl)ethyl phosphate. Reaction R10711. No gene is listed for this step.
Step 3: New starting compound: Aminoimidazole ribotide <=> 4-Amino-2-methyl-5-(phosphooxymethyl)pyrimidine. Aminoimidazole ribotide + S-Adenosyl-L-methionine <=> 4-Amino-2-methyl-5-(phosphooxymethyl)pyrimidine + 5'-Deoxyadenosine + L-Methionine + Formate + CO (R03472, EC 4.1.99.17). Catalysed by phosphomethylpyrimidine synthase: thiC (D1869_10500).
Step 4: 4-Amino-2-methyl-5-(phosphooxymethyl)pyrimidine <=> 4-Amino-5-hydroxymethyl-2-methylpyrimidine diphosphate. ATP + 4-Amino-2-methyl-5-(phosphooxymethyl)pyrimidine <=> ADP + 4-Amino-5-hydroxymethyl-2-methylpyrimidine diphosphate (R04509, EC 2.7.4.7). Catalysed by hydroxymethylpyrimidine kinase / phosphomethylpyrimidine kinase / thiamine-phosphate diphosphorylase: thiD (D1869_02465).
Step 5: 4-Amino-5-hydroxymethyl-2-methylpyrimidine diphosphate + 2-(2-Carboxy-4-methylthiazol-5-yl)ethyl phosphate <=> Thiamin monophosphate. 4-Amino-5-hydroxymethyl-2-methylpyrimidine diphosphate + 2-(2-Carboxy-4-methylthiazol-5-yl)ethyl phosphate <=> Thiamin monophosphate + Diphosphate + CO2 (R10712, EC 2.5.1.3). Catalysed by hydroxymethylpyrimidine kinase / phosphomethylpyrimidine kinase / thiamine-phosphate diphosphorylase: thiD; thiamine-phosphate diphosphorylase: D1869_12150.
Step 6: Thiamin monophosphate <=> Thiamin diphosphate. ATP + Thiamin monophosphate <=> ADP + Thiamin diphosphate (R00617, EC 2.7.4.16). Catalysed by thiamine-monophosphate kinase: D1869_00970.

Reaction sequence 17:
Step 1: D-Fructose 6-phosphate <=> D-Glucosamine 6-phosphate. L-Glutamine + D-Fructose 6-phosphate <=> L-Glutamate + D-Glucosamine 6-phosphate (R00768, EC 2.6.1.16). Catalysed by glutamine---fructose-6-phosphate transaminase (isomerizing): glmS (D1869_11940), glmS (D1869_13780).

The pathway described above: Metabolic pathways - Sulfurisphaera ohwakuensis
KEGG pathway soh01100
Class: Pathway map
